One subsystem of Bifidobacterium_pseudolongum (ChildrenGutMicrobialGEMs), a genome-scale metabolic model of Bifidobacterium pseudolongum: 11 reactions.

- NADP + beta-D-Glucose 6-phosphate <=> H+ + NADPH + 6-phospho-D-glucono-1-5-lactone in the cyrosol. beta-D-Glucose-6-phosphate:NADP+ 1-oxoreductase (EC 1.1.1.49), no gene assigned.
- H2O + 6-phospho-D-glucono-1-5-lactone => H+ + 6-Phospho-D-gluconate in the cyrosol. 6-Phospho-D-glucono-1,5-lactone lactonohydrolase (EC 3.1.1.31), no gene assigned.
- NADP + 6-Phospho-D-gluconate => CO2 + NADPH + D-Ribulose5-phosphate in the cyrosol. 6-Phospho-D-gluconate:NADP+ 2-oxidoreductase (decarboxylating) (EC 1.1.1.44), no gene assigned.
- D-Ribulose5-phosphate <=> D-Xylulose5-phosphate in the cyrosol. D-Ribulose-5-phosphate 3-epimerase (EC 5.1.3.1), no gene assigned.
- Glyceraldehyde3-phosphate + Sedoheptulose7-phosphate <=> D-Xylulose5-phosphate + ribose-5-phosphate in the cyrosol. Sedoheptulose-7-phosphate:D-glyceraldehyde-3-phosphate (EC 2.2.1.1), no gene assigned.
- ATP + D-Ribose <=> ADP + ribose-5-phosphate in the cyrosol. ATP:D-ribose 5-phosphotransferase (EC 2.7.1.15), no gene assigned.
- ATP + ribose-5-phosphate <=> AMP + PRPP in the cyrosol. ATP:D-ribose-5-phosphate pyrophosphotransferase (EC 2.7.6.1), no gene assigned.
- ribose-5-phosphate <=> D-Ribulose5-phosphate in the cyrosol. D-Ribose-5-phosphate ketol-isomerase (EC 5.3.1.6), no gene assigned.
- H+ + D-Xylulose5-phosphate + Phosphate => Acetylphosphate + H2O + Glyceraldehyde3-phosphate in the cyrosol. D-Xylulose 5-phosphate D-glyceraldehyde-3-phosphate-lyase (EC 4.1.2.22), no gene assigned.
- Glyceraldehyde3-phosphate + Sedoheptulose7-phosphate <=> D-fructose-6-phosphate + D-Erythrose4-phosphate in the cyrosol. Sedoheptulose-7-phosphate:D-glyceraldehyde-3-phosphate (EC 2.2.1.2), no gene assigned.
- ADP + deoxyribose-5-phosphate <=> ATP + Thyminose in the cyrosol. Deoxyribokinase (EC 2.7.1.15), no gene assigned.

Subsystem: Pentose phosphate pathway